# Cardiolipin Biosynthesis CL(16:0/18:1(9Z)/18:4(6Z,9Z,12Z,15Z)/18:4(6Z,9Z,12Z,15Z)) (SMP0206245)

Organism: Homo sapiens
Category: Metabolite Pathway / Metabolic

## Description
Cardiolipin (CL) is an important component of the inner mitochondrial membrane where it constitutes about 20% of the total lipid composition. It is essential for the optimal function of numerous enzymes that are involved in mitochondrial energy metabolism (Wikipedia). Cardiolipin biosynthesis occurs mainly in the mitochondria, but there also exists an alternative synthesis route for CDP-diacylglycerol that takes place in the endoplasmic reticulum. This second route may supplement this pathway. All membrane-localized enzymes are coloured dark green in the image. First, dihydroxyacetone phosphate (or glycerone phosphate) from glycolysis is used by the cytosolic enzyme glycerol-3-phosphate dehydrogenase [NAD(+)] to synthesize sn-glycerol 3-phosphate. Second, the mitochondrial outer membrane enzyme glycerol-3-phosphate acyltransferase esterifies an acyl-group to the sn-1 position of sn-glycerol 3-phosphate to form 1-acyl-sn-glycerol 3-phosphate (lysophosphatidic acid or LPA). Third, the enzyme 1-acyl-sn-glycerol-3-phosphate acyltransferase converts LPA into phosphatidic acid (PA or 1,2-diacyl-sn-glycerol 3-phosphate) by esterifying an acyl-group to the sn-2 position of the glycerol backbone. PA is then transferred to the inner mitochondrial membrane to continue cardiolipin synthesis. Fourth, magnesium-dependent phosphatidate cytidylyltransferase catalyzes the conversion of PA into CDP-diacylglycerol. Fifth, CDP-diacylglycerol--glycerol-3-phosphate 3-phosphatidyltransferase synthesizes phosphatidylglycerophosphate (PGP). Sixth, phosphatidylglycerophosphatase and protein-tyrosine phosphatase dephosphorylates PGP to form phosphatidylglycerol (PG). Last, cardiolipin synthase catalyzes the synthesis of cardiolipin by transferring a phosphatidyl group from a second CDP-diacylglycerol to PG. It requires a divalent metal cation cofactor.

## Proteins
Glycerol-3-phosphate dehydrogenase [NAD(+)], cytoplasmic (GPD1, P21695); 1-Acyl-sn-glycerol-3-phosphate acyltransferase epsilon (AGPAT5, Q9NUQ2); Phosphatidate cytidylyltransferase 2 (CDS2, O95674); CDP-diacylglycerol--glycerol-3-phosphate 3-phosphatidyltransferase, mitochondrial (PGS1, Q32NB8); Phosphatidylglycerophosphatase and protein-tyrosine phosphatase 1 (PTPMT1, Q8WUK0); Cardiolipin synthase (CRLS1, Q9UJA2); Glycerol-3-phosphate acyltransferase

## Genes in the diagram
GPAM

## Metabolites
CDP-DG(16:0/18:1(9Z)); Coenzyme A; Cytidine monophosphate; Cytidine triphosphate; Dihydroxyacetone phosphate; Glycerol 3-phosphate; Hydrogen Ion; LysoPA(16:0/0:0); NAD; NADH; Oleoyl-CoA; PA(16:0/18:1(9Z)); PG(16:0/16:0); PGP(16:0/18:1(9Z)); Phosphate; Pyrophosphate; Water

## Reactions among these elements
1. Dihydroxyacetone phosphate + NADH => Glycerol 3-phosphate + NAD; catalyst: Glycerol-3-phosphate dehydrogenase [NAD(+)], cytoplasmic (GPD1)
2. LysoPA(16:0/0:0) + Oleoyl-CoA => PA(16:0/18:1(9Z)) + Coenzyme A; catalyst: 1-Acyl-sn-glycerol-3-phosphate acyltransferase epsilon (AGPAT5)
3. Cytidine triphosphate + PA(16:0/18:1(9Z)) => Pyrophosphate + CDP-DG(16:0/18:1(9Z)); catalyst: Phosphatidate cytidylyltransferase 2 (CDS2)
4. CDP-DG(16:0/18:1(9Z)) + Glycerol 3-phosphate => PGP(16:0/18:1(9Z)) + Cytidine monophosphate; catalyst: CDP-diacylglycerol--glycerol-3-phosphate 3-phosphatidyltransferase, mitochondrial (PGS1)

## References
PMID 16678169, PMID 21173190, PMID 22409430, PMID 16460752, PMID 24549054, PMID 7772607, PMID 14702039, PMID 17974005